One subsystem of output_orthofinder_from_LF82 (PaulineGHG/aucomana), a genome-scale metabolic model of an organism or community that the file does not name: 3 reactions and 3 genes.

1. L-aspartate oxidase
   L-aspartate + dioxygen => H+ + 2-iminosuccinate + hydrogen peroxide  (cytosol)
   Genes: EC042_2778

2. Quinolinate synthetase A
   2-iminosuccinate + glycerone phosphate => quinolinate + 2 H2O + phosphate  (cytosol)
   Genes: EC042_0770

3. Nicotinate-nucleotide pyrophosphorylase [carboxylating]
   5-phospho-α-D-ribose 1-diphosphate + quinolinate + 2 H+ => CO2 + β-nicotinate D-ribonucleotide + diphosphate  (cytosol)
   Genes: EC042_0108

Subsystem: nicotine biosynthesis